Nicotinate and nicotinamide metabolism in an organism or community that the file does not name
Subsystem of ZS_bin_11_pep (JianfengLiu1/Biohydrogen_GEMs_iMeta), a genome-scale metabolic model of an organism or community that the file does not name. It holds 3 reactions and 2 genes.
The model file names no subsystems; reactions are grouped by the subsystem or pathway that their identifiers have in BiGG, VMH, KEGG or MetaCyc, so a group may be only a fragment of its pathway.

1. L-aspartate oxidase, EC 1.4.1.21
   L-Aspartate + NAD+ => 2 H+ + Iminoaspartate + NADH  (cytosol)
   Genes: ZS_bin_11_GM000147

2. L-aspartate oxidase, EC 1.4.1.21
   L-Aspartate + NADP+ => 2 H+ + Iminoaspartate + NADPH  (cytosol)
   Genes: ZS_bin_11_GM000147

3. NAPRTase (rev), EC 2.4.2.11
   H+ + Nicotinate + 5-Phospho-alpha-D-ribose 1-diphosphate <=> Nicotinate D-ribonucleotide + Diphosphate  (cytosol)
   Genes: ZS_bin_11_GM000504

Genes: ZS_bin_11_GM000147, ZS_bin_11_GM000504